One subsystem of Bifidobacterium longum DJO10A (maitevs/proyecto_redes), a genome-scale metabolic model of Bifidobacterium longum DJO10A: 51 reactions and 20 genes.
The model file names no subsystems; reactions are grouped by the subsystem or pathway that their identifiers have in BiGG, VMH, KEGG or MetaCyc, so a group may be only a fragment of its pathway.

1. UDPgalactopyranose mutase, EC 5.4.99.9
   UDP-D-galactose(2-) -> UDP-D-galacto-1,4-furanose  (cytosol)
   Genes: 6666666.58915.peg.1632

2. 3-oxoacyl-[acyl-carrier-protein] reductase (n-C4:0), EC 1.1.1.100
   Acetoacetyl-ACP + Proton + Nicotinamide adenine dinucleotide phosphate - reduced <-> (R)-3-hydroxybutanoyl-ACP + Nicotinamide adenine dinucleotide phosphate  (cytosol)
   Genes: 6666666.58915.peg.1350

3. 3-hydroxyacyl-[acyl-carrier-protein] dehydratase (n-C4:0), EC 4.2.1.58
   (R)-3-hydroxybutanoyl-ACP -> But-2-enoyl-ACP + Water  (cytosol)

4. Enoyl-[acyl-carrier-protein] reductase (NADH) (n-C4:0), EC 2.3.1.-
   But-2-enoyl-ACP + Proton + Nicotinamide adenine dinucleotide - reduced -> Butyryl-ACP (n-C4:0ACP) + Nicotinamide adenine dinucleotide  (cytosol)

5. 3-oxoacyl-[acyl-carrier-protein] synthase (n-C6:0), EC 2.3.1.86
   Butyryl-ACP (n-C4:0ACP) + Proton + Malonyl-[acyl-carrier protein] -> 3-oxohexanoyl-ACP + Acyl carrier protein + Carbon dioxide  (cytosol)

6. 3-oxoacyl-[acyl-carrier-protein] reductase (n-C6:0), EC 1.1.1.100, 2.3.1.-, 2.3.1.85
   3-oxohexanoyl-ACP + Proton + Nicotinamide adenine dinucleotide phosphate - reduced <-> R-3-Hydroxyhexanoyl-ACP + Nicotinamide adenine dinucleotide phosphate  (cytosol)
   Genes: 6666666.58915.peg.1350

7. 3-hydroxyacyl-[acyl-carrier-protein] dehydratase (n-C6:0), EC 2.3.1.-, 2.3.1.85, 2.3.1.86
   R-3-Hydroxyhexanoyl-ACP -> Water + (2E)-Hexenoyl-ACP  (cytosol)

8. Enoyl-[acyl-carrier-protein] reductase (NADH) (n-C6:0), EC 2.3.1.-
   Proton + Nicotinamide adenine dinucleotide - reduced + (2E)-Hexenoyl-ACP -> Hexanoyl-ACP (n-C6:0ACP) + Nicotinamide adenine dinucleotide  (cytosol)

9. 3-oxoacyl-[acyl-carrier-protein] synthase (n-C8:0), EC 2.3.1.86
   Proton + Hexanoyl-ACP (n-C6:0ACP) + Malonyl-[acyl-carrier protein] -> 3-oxooctanoyl-ACP + Acyl carrier protein + Carbon dioxide  (cytosol)

10. 3-oxoacyl-[acyl-carrier-protein] reductase (n-C8:0), EC 1.1.1.100, 2.3.1.-, 2.3.1.85
   3-oxooctanoyl-ACP + Proton + Nicotinamide adenine dinucleotide phosphate - reduced <-> (R)-3-hydroxyoctanoyl-ACP + Nicotinamide adenine dinucleotide phosphate  (cytosol)
   Genes: 6666666.58915.peg.1350

11. 3-hydroxyacyl-[acyl-carrier-protein] dehydratase (n-C8:0), EC 2.3.1.-, 2.3.1.85, 2.3.1.86
   (R)-3-hydroxyoctanoyl-ACP -> Water + (2E)-octenoyl-ACP  (cytosol)

12. Enoyl-[acyl-carrier-protein] reductase (NADH) (n-C8:0), EC 2.3.1.-
   Proton + Nicotinamide adenine dinucleotide - reduced + (2E)-octenoyl-ACP -> Nicotinamide adenine dinucleotide + Octanoyl-ACP (n-C8:0ACP)  (cytosol)

13. 3-oxoacyl-[acyl-carrier-protein] synthase (n-C10:0), EC 2.3.1.86
   Proton + Malonyl-[acyl-carrier protein] + Octanoyl-ACP (n-C8:0ACP) -> 3-oxodecanoyl-ACP + Acyl carrier protein + Carbon dioxide  (cytosol)

14. 3-oxoacyl-[acyl-carrier-protein] reductase (n-C10:0), EC 1.1.1.100, 2.3.1.-, 2.3.1.85
   3-oxodecanoyl-ACP + Proton + Nicotinamide adenine dinucleotide phosphate - reduced <-> (R)-3-hydroxydecanoyl-ACP + Nicotinamide adenine dinucleotide phosphate  (cytosol)
   Genes: 6666666.58915.peg.1350

15. 3-hydroxyacyl-[acyl-carrier-protein] dehydratase (n-C10:0), EC 2.3.1.-, 2.3.1.85, 2.3.1.86
   (R)-3-hydroxydecanoyl-ACP -> Water + (2E)-decenoyl-ACP  (cytosol)

16. Enoyl-[acyl-carrier-protein] reductase (NADH) (n-C10:0), EC 2.3.1.-
   Proton + Nicotinamide adenine dinucleotide - reduced + (2E)-decenoyl-ACP -> Decanoyl-ACP (n-C10:0ACP) + Nicotinamide adenine dinucleotide  (cytosol)

17. 3-oxoacyl-[acyl-carrier-protein] synthase (n-C12:0), EC 2.3.1.86
   Decanoyl-ACP (n-C10:0ACP) + Proton + Malonyl-[acyl-carrier protein] -> 3-oxododecanoyl-ACP + Acyl carrier protein + Carbon dioxide  (cytosol)

18. 3-oxoacyl-[acyl-carrier-protein] reductase (n-C12:0), EC 1.1.1.100, 2.3.1.-, 2.3.1.85
   3-oxododecanoyl-ACP + Proton + Nicotinamide adenine dinucleotide phosphate - reduced <-> R-3-Hydroxydodecanoyl-ACP + Nicotinamide adenine dinucleotide phosphate  (cytosol)
   Genes: 6666666.58915.peg.1350

19. 3-hydroxyacyl-[acyl-carrier-protein] dehydratase (n-C12:0), EC 2.3.1.-, 2.3.1.85, 2.3.1.86
   R-3-Hydroxydodecanoyl-ACP -> Water + (2E)-dodecenoyl-ACP  (cytosol)

20. Enoyl-[acyl-carrier-protein] reductase (NADH) (n-C12:0), EC 2.3.1.-
   Proton + Nicotinamide adenine dinucleotide - reduced + (2E)-dodecenoyl-ACP -> Dodecanoyl-ACP (n-C12:0ACP) + Nicotinamide adenine dinucleotide  (cytosol)

21. 3-oxoacyl-[acyl-carrier-protein] synthase (n-C14:0), EC 2.3.1.86
   Dodecanoyl-ACP (n-C12:0ACP) + Proton + Malonyl-[acyl-carrier protein] -> 3-oxotetradecanoyl-ACP + Acyl carrier protein + Carbon dioxide  (cytosol)

22. 3-oxoacyl-[acyl-carrier-protein] reductase (n-C14:0), EC 1.1.1.100, 2.3.1.-, 2.3.1.85
   3-oxotetradecanoyl-ACP + Proton + Nicotinamide adenine dinucleotide phosphate - reduced <-> (R)-3-hydroxytetradecanoyl-ACP + Nicotinamide adenine dinucleotide phosphate  (cytosol)
   Genes: 6666666.58915.peg.1350

23. 3-hydroxyacyl-[acyl-carrier-protein] dehydratase (n-C14:0), EC 2.3.1.-, 2.3.1.85, 2.3.1.86
   (R)-3-hydroxytetradecanoyl-ACP -> Water + (2E)-tetradecenoyl-ACP  (cytosol)

24. Enoyl-[acyl-carrier-protein] reductase (NADH) (n-C14:0), EC 2.3.1.-
   Proton + Nicotinamide adenine dinucleotide - reduced + (2E)-tetradecenoyl-ACP -> Myristoyl-ACP (n-C14:0ACP) + Nicotinamide adenine dinucleotide  (cytosol)

25. 3-oxoacyl-[acyl-carrier-protein] synthase (n-C16:0), EC 2.3.1.86
   Proton + Malonyl-[acyl-carrier protein] + Myristoyl-ACP (n-C14:0ACP) -> 3-oxohexadecanoyl-ACP + Acyl carrier protein + Carbon dioxide  (cytosol)

26. 3-oxoacyl-[acyl-carrier-protein] reductase (n-C16:0), EC 1.1.1.100, 2.3.1.-, 2.3.1.85
   3-oxohexadecanoyl-ACP + Proton + Nicotinamide adenine dinucleotide phosphate - reduced <-> (R)-3-hydroxypalmitoyl-ACP + Nicotinamide adenine dinucleotide phosphate  (cytosol)
   Genes: 6666666.58915.peg.1350

27. 3-hydroxyacyl-[acyl-carrier-protein] dehydratase (n-C16:0), EC 2.3.1.-, 2.3.1.85, 2.3.1.86
   (R)-3-hydroxypalmitoyl-ACP -> Water + (2E)-hexadecenoyl-ACP  (cytosol)

28. Enoyl-[acyl-carrier-protein] reductase (NADH) (n-C16:0), EC 1.3.1.9
   Proton + Nicotinamide adenine dinucleotide - reduced + (2E)-hexadecenoyl-ACP -> Nicotinamide adenine dinucleotide + Palmitoyl-ACP (n-C16:0ACP)  (cytosol)

29. 3-oxoacyl-[acyl-carrier-protein] synthase (n-C18:0), EC 2.3.1.41
   Proton + Malonyl-[acyl-carrier protein] + Palmitoyl-ACP (n-C16:0ACP) -> 3-oxostearoyl-ACP + Acyl carrier protein + Carbon dioxide  (cytosol)

30. 3-oxoacyl-[acyl-carrier-protein] reductase (n-C18:0), EC 1.1.1.100
   3-oxostearoyl-ACP + Proton + Nicotinamide adenine dinucleotide phosphate - reduced <-> 3-hydroxyoctodecanoyl-ACP + Nicotinamide adenine dinucleotide phosphate  (cytosol)
   Genes: 6666666.58915.peg.1350

31. 3-hydroxyacyl-[acyl-carrier-protein] dehydratase (n-C18:0), EC 2.3.1.-, 4.2.1.-, 4.2.1.61
   3-hydroxyoctodecanoyl-ACP -> Water + (2E)-octadecenoyl-ACP  (cytosol)

32. Enoyl-[acyl-carrier-protein] reductase (NADH) (n-C18:0), EC 1.3.1.9
   Proton + Nicotinamide adenine dinucleotide - reduced + (2E)-octadecenoyl-ACP -> Nicotinamide adenine dinucleotide + Octadecanoyl-ACP (n-C18:0ACP)  (cytosol)

33. Glucosamine-1-phosphate N-acetyltransferase, EC 2.3.1.157, 2.3.1.4
   Acetyl-CoA + D-Glucosamine 1-phosphate -> N-Acetyl-D-glucosamine 1-phosphate + Coenzyme A + Proton  (cytosol)
   Genes: 6666666.58915.peg.755

34. UDP-N-Acetylglucosamine Diphosphorylase, EC 2.7.7.23
   N-Acetyl-D-glucosamine 1-phosphate + Proton + UTP -> Diphosphate + UDP-N-acetyl-alpha-D-glucosamine(2-)  (cytosol)
   Genes: 6666666.58915.peg.755

35. UDP-N-acetylglucosamine 2-epimerase, EC 5.1.3.14
   UDP-N-acetyl-alpha-D-glucosamine(2-) <-> UDP-N-acetyl-D-mannosamine  (cytosol)

36. UDP-N-acetylglucosamine:undecaprenylphosphate N-acetylglucosamine -1-phosphate transferase
   UDP-N-acetyl-alpha-D-glucosamine(2-) + Undecaprenyl phosphate -> UMP + Undecaprenyl diphospho-N-acetyl-glucosamine  (cytosol)
   Genes: 6666666.58915.peg.1956

37. UDP-N-acetylglucosamine-N-acetylmuramyl-(pentapeptide)pyrophosphoryl-undecaprenol N-acetylglucosamine transferase, EC 2.4.1.227
   UDP-N-acetyl-alpha-D-glucosamine(2-) + Undecaprenyl-diphospho-N-acetylmuramoyl-L-alanyl-D-glutamyl-meso-2,6-diaminopimeloyl-D-alanyl-D-alanine -> Proton + Undecaprenyl-diphospho-N-acetylmuramoyl-(N-acetylglucosamine)-L-ala-D-glu-meso-2,6-diaminopimeloyl-D-ala-D-ala + UDP  (cytosol)
   Genes: 6666666.58915.peg.208

38. Glutamine-Fructose-6-Phosphate Transaminase, EC 2.6.1.16
   D-Fructose 6-phosphate + L-glutamine -> D-Glucosamine 6-phosphate + L-glutamate  (cytosol)
   Genes: 205913.11.peg.927

39. Phosphoglucosamine mutase, EC 5.4.2.10
   D-Glucosamine 1-phosphate <-> D-Glucosamine 6-phosphate  (cytosol)
   Genes: 6666666.58915.peg.983

40. Glutamate racemase, EC 5.1.1.3
   D-Glutamate <-> L-glutamate  (cytosol)
   Genes: 6666666.58915.peg.125

41. UDP-N-acetylenolpyruvoylglucosamine reductase, EC 1.3.1.98
   Proton + Nicotinamide adenine dinucleotide phosphate - reduced + UDP-N-acetyl-3-O-(1-carboxyvinyl)-D-glucosamine -> Nicotinamide adenine dinucleotide phosphate + UDP-N-acetylmuramate  (cytosol)
   Genes: 6666666.58915.peg.1741 or 6666666.58915.peg.1742

42. UDP-N-acetylmuramoyl-L-alanine synthetase, EC 6.3.2.8
   L-alanine + ATP-energy + UDP-N-acetylmuramate -> ADP + Proton + Hydrogenphosphate + UDP-N-acetylmuramoyl-L-alanine  (cytosol)
   Genes: 6666666.58915.peg.209

43. UDP-N-acetylmuramoyl-L-alanyl-D-glutamate synthetase, EC 6.3.2.9
   ATP-energy + D-Glutamate + UDP-N-acetylmuramoyl-L-alanine -> ADP + Proton + Hydrogenphosphate + UDP-N-acetylmuramoyl-L-alanyl-D-glutamate  (cytosol)
   Genes: 6666666.58915.peg.206

44. UDP-N-acetylmuramoyl-L-alanyl-D-glutamyl-meso-2,6-diaminopimelate synthetase, EC 6.3.2.13
   Meso-2,6-Diaminoheptanedioate + ATP-energy + UDP-N-acetylmuramoyl-L-alanyl-D-glutamate -> ADP + Proton + Hydrogenphosphate + UDP-N-acetylmuramoyl-L-alanyl-D-gamma-glutamyl-meso-2,6-diaminopimelate  (cytosol)
   Genes: 6666666.58915.peg.203

45. UDP-N-acetylmuramoyl-L-alanyl-D-glutamyl-meso-2,6-diaminopimeloyl-D-alanyl-D-alanine synthetase, EC 6.3.2.10
   D-Alanyl-D-alanine + ATP-energy + UDP-N-acetylmuramoyl-L-alanyl-D-gamma-glutamyl-meso-2,6-diaminopimelate -> ADP + Proton + Hydrogenphosphate + UDP-N-acetylmuramoyl-L-alanyl-D-glutamyl-meso-2,6-diaminopimeloyl-D-alanyl-D-alanine  (cytosol)
   Genes: 6666666.58915.peg.204

46. Phospho-N-acetylmuramoyl-pentapeptide-transferase (meso-2,6-diaminopimelate), EC 2.7.8.13
   Undecaprenyl phosphate + UDP-N-acetylmuramoyl-L-alanyl-D-glutamyl-meso-2,6-diaminopimeloyl-D-alanyl-D-alanine -> Undecaprenyl-diphospho-N-acetylmuramoyl-L-alanyl-D-glutamyl-meso-2,6-diaminopimeloyl-D-alanyl-D-alanine + UMP  (cytosol)
   Genes: 6666666.58915.peg.205

47. Undecaprenyl-diphosphatase
   Water + Undecaprenyl diphosphate -> Proton + Hydrogenphosphate + Undecaprenyl phosphate  (cytosol)
   Genes: 6666666.58915.peg.472

48. Glucose-1-Phosphate Thymidylyltransferase, EC 2.7.7.24
   DTTP + D-Glucose 1-phosphate + Proton -> DTDP-glucose(2-) + Diphosphate  (cytosol)
   Genes: 6666666.58915.peg.1623

49. DTDPglucose 4, 6-Dehydratase, EC 4.2.1.46
   DTDP-glucose(2-) -> DTDP-4-dehydro-6-deoxy-alpha-D-glucose(2-) + Water  (cytosol)
   Genes: 6666666.58915.peg.1621

50. DTDP-4-Dehydrorhamnose 3, 5-Epimerase, EC 5.1.3.13
   DTDP-4-dehydro-6-deoxy-alpha-D-glucose(2-) -> DTDP-4-dehydro-6-deoxy-L-mannose(2-)  (cytosol)
   Genes: 6666666.58915.peg.1622

51. Myo-Inositol 1-Phosphatase, EC 3.1.3.25
   Water + 1D-myo-inositol 1-phosphate(2-) -> Myo-inositol + Hydrogenphosphate  (cytosol)
   Genes: 6666666.58915.peg.2031

Subsystem: Cell Envelope Biosynthesis